phosphatidylglycerol synthesis, chloroplast in an organism or community that the file does not name
Subsystem of Model Exported from COBRA Toolbox (emilpaulitz/PCM), a genome-scale metabolic model of an organism or community that the file does not name. It holds 7 reactions and 7 genes.

1. palmitoyl-glycerolipid 3-E-desaturase (FAD4_EXP_1), EC 1.14.19.43
   O2, oxygen [chloroplast] + 2 H+, proton [chloroplast] + 2 Reduced ferredoxin [chloroplast] + [GP0401] PG(18:1(9Z)/16:0), prokaryotic [chloroplastMembrane] + 45.1275 prot_G00371 [chloroplast] => 2 H2O, water [chloroplast] + 2 Oxidized ferredoxin [chloroplast] + [GP0401] PG(18:1(9Z)/16:1(3E)), prokaryotic [chloroplastMembrane]
   Genes: ATCol_0_1G53870

2. phosphatidylglycerol-phosphate phosphatase (PGPP_h), EC 3.1.3.27
   H2O, water [chloroplast] + [GP0501] PGP(18:1(9Z)/16:0), prokaryotic [chloroplastMembrane] + 0.374375 prot_G00632 [chloroplast] => Orthophosphate [chloroplast] + [GP0401] PG(18:1(9Z)/16:0), prokaryotic [chloroplastMembrane]
   Genes: ATCol_0_3G52420
   KEGG R02029; MetaNetX MNXR147493

3. palmitoyl-glycerolipid 3-E-desaturase (FAD4_EXP_2), EC 1.14.19.43
   O2, oxygen [chloroplast] + 2 H+, proton [chloroplast] + 2 Reduced ferredoxin [chloroplast] + [GP0401] PG(18:1(9Z)/16:0), prokaryotic [chloroplastMembrane] + 41.3382 prot_G00502 [chloroplast] => 2 H2O, water [chloroplast] + 2 Oxidized ferredoxin [chloroplast] + [GP0401] PG(18:1(9Z)/16:1(3E)), prokaryotic [chloroplastMembrane]
   Genes: ATCol_0_2G28450

4. omega-6 fatty acid desaturase, chloroplastic (FAD6_h14), EC 1.14.19.23
   O2, oxygen [chloroplast] + 2 H+, proton [chloroplast] + 2 Reduced ferredoxin [chloroplast] + [GP0401] PG(18:1(9Z)/16:1(3E)), prokaryotic [chloroplastMembrane] + 91.6688 prot_G00988 [chloroplast] => 2 H2O, water [chloroplast] + 2 Oxidized ferredoxin [chloroplast] + [GP0401] PG(18:2(9Z,12Z)/16:1(3E)), prokaryotic [chloroplastMembrane]
   Genes: ATCol_0_4G42120

5. sn-2 acyl-lipid omega-3 desaturase, chloroplastic (FAD7_8_h17_EXP_1), EC 1.14.19.35
   O2, oxygen [chloroplast] + 2 H+, proton [chloroplast] + 2 Reduced ferredoxin [chloroplast] + [GP0401] PG(18:2(9Z,12Z)/16:1(3E)), prokaryotic [chloroplastMembrane] + 70.4363 prot_G00752 [chloroplast] => 2 H2O, water [chloroplast] + 2 Oxidized ferredoxin [chloroplast] + [GP0401] PG(18:3(9Z,12Z,15Z)/16:1(3E)), prokaryotic [chloroplastMembrane]
   Genes: ATCol_0_3G19540

6. sn-2 acyl-lipid omega-3 desaturase, chloroplastic (FAD7_8_h17_EXP_2), EC 1.14.19.35
   O2, oxygen [chloroplast] + 2 H+, proton [chloroplast] + 2 Reduced ferredoxin [chloroplast] + [GP0401] PG(18:2(9Z,12Z)/16:1(3E)), prokaryotic [chloroplastMembrane] + 69.0637 prot_G01177 [chloroplast] => 2 H2O, water [chloroplast] + 2 Oxidized ferredoxin [chloroplast] + [GP0401] PG(18:3(9Z,12Z,15Z)/16:1(3E)), prokaryotic [chloroplastMembrane]
   Genes: ATCol_0_5G14150

7. palmitoyl-glycerolipid 3-E-desaturase (FAD4_EXP_3), EC 1.14.19.43
   O2, oxygen [chloroplast] + 2 H+, proton [chloroplast] + 2 Reduced ferredoxin [chloroplast] + [GP0401] PG(18:1(9Z)/16:0), prokaryotic [chloroplastMembrane] + 49.8987 prot_G00955 [chloroplast] => 2 H2O, water [chloroplast] + 2 Oxidized ferredoxin [chloroplast] + [GP0401] PG(18:1(9Z)/16:1(3E)), prokaryotic [chloroplastMembrane]
   Genes: ATCol_0_4G38380